AAA044D11Balanced (celawson87/reverseEcology): Glycerolipid and Glycerophospholipid Metabolism in Bacteria
Organism: an organism or community that the file does not name
13 reactions and 3 genes.

1. isoheptadecanoyl-CDPdiacylglycerol:sn-glycerol-3-phosphate 3-phosphatidyltransferase (rxn10259), EC 2.7.8.5
   CDP-1,2-diisoheptadecanoylglycerol + Glycerol-3-phosphate ⇌ CMP + Diisoheptadecanoylphosphatidylglycerophosphate  (cytoplasm)
   Genes: kb|g.236171.CDS.476 or kb|g.236171.CDS.1157 or kb|g.236171.CDS.103

2. Phosphatidylglycerol synthase (n-C16:0) (rxn09111), EC 2.7.8.5
   Glycerol-3-phosphate + CDP-1,2-dihexadecanoylglycerol ⇌ CMP + Phosphatidylglycerophosphate dihexadecanoyl  (cytoplasm)
   Genes: kb|g.236171.CDS.476 or kb|g.236171.CDS.1157 or kb|g.236171.CDS.103

3. anteisopentadecanoyl-CDPdiacylglycerol:sn-glycerol-3-phosphate 3-phosphatidyltransferase (rxn10263), EC 2.7.8.5
   Glycerol-3-phosphate + CDP-1,2-dianteisopentadecanoylglycerol ⇌ CMP + Dianteisopentadecanoylphosphatidylglycerophosphate  (cytoplasm)
   Genes: kb|g.236171.CDS.476 or kb|g.236171.CDS.1157 or kb|g.236171.CDS.103

4. Phosphatidylglycerol synthase (n-C18:1) (rxn09114), EC 2.7.8.5
   Glycerol-3-phosphate + CDP-1,2-dioctadec-11-enoylglycerol ⇌ CMP + Phosphatidylglycerophosphate dioctadec-11-enoyl  (cytoplasm)
   Genes: kb|g.236171.CDS.476 or kb|g.236171.CDS.1157 or kb|g.236171.CDS.103

5. Phosphatidylglycerol synthase (n-C14:1) (rxn09110), EC 2.7.8.5
   Glycerol-3-phosphate + CDP-1,2-ditetradec-7-enoylglycerol ⇌ CMP + Phosphatidylglycerophosphate ditetradec-7-enoyl  (cytoplasm)
   Genes: kb|g.236171.CDS.476 or kb|g.236171.CDS.1157 or kb|g.236171.CDS.103

6. Phosphatidylglycerol synthase (n-C18:0) (rxn09113), EC 2.7.8.5
   Glycerol-3-phosphate + CDP-1,2-dioctadecanoylglycerol ⇌ CMP + Phosphatidylglycerophosphate dioctadecanoyl  (cytoplasm)
   Genes: kb|g.236171.CDS.476 or kb|g.236171.CDS.1157 or kb|g.236171.CDS.103

7. isohexadecanoyl-CDPdiacylglycerol:sn-glycerol-3-phosphate 3-phosphatidyltransferase (rxn10264), EC 2.7.8.5
   Glycerol-3-phosphate + CDP-1,2-diisohexadecanoylglycerol ⇌ CMP + Diisohexadecanoylphosphatidylglycerophosphate  (cytoplasm)
   Genes: kb|g.236171.CDS.476 or kb|g.236171.CDS.1157 or kb|g.236171.CDS.103

8. Phosphatidylglycerol synthase (n-C12:0) (rxn09108), EC 2.7.8.5
   Glycerol-3-phosphate + CDP-1,2-didodecanoylglycerol ⇌ CMP + Phosphatidylglycerophosphate didodecanoyl  (cytoplasm)
   Genes: kb|g.236171.CDS.476 or kb|g.236171.CDS.1157 or kb|g.236171.CDS.103

9. isotetradecanoyl-CDPdiacylglycerol:sn-glycerol-3-phosphate 3-phosphatidyltransferase (rxn10261), EC 2.7.8.5
   Glycerol-3-phosphate + CDP-1,2-diisotetradecanoylglycerol ⇌ CMP + Diisotetradecanoylphosphatidylglycerophosphate  (cytoplasm)
   Genes: kb|g.236171.CDS.476 or kb|g.236171.CDS.1157 or kb|g.236171.CDS.103

10. Phosphatidylglycerol synthase (n-C16:1) (rxn09112), EC 2.7.8.5
   Glycerol-3-phosphate + CDP-1,2-dihexadec-9-enoylglycerol ⇌ CMP + Phosphatidylglycerophosphate dihexadec-9-enoyl  (cytoplasm)
   Genes: kb|g.236171.CDS.476 or kb|g.236171.CDS.1157 or kb|g.236171.CDS.103

11. Phosphatidylglycerol synthase (n-C14:0) (rxn09109), EC 2.7.8.5
   Glycerol-3-phosphate + CDP-1,2-ditetradecanoylglycerol ⇌ CMP + Phosphatidylglycerophosphate ditetradecanoyl  (cytoplasm)
   Genes: kb|g.236171.CDS.476 or kb|g.236171.CDS.1157 or kb|g.236171.CDS.103

12. isopentadecanoyl-CDPdiacylglycerol:sn-glycerol-3-phosphate 3-phosphatidyltransferase (rxn10262), EC 2.7.8.5
   Glycerol-3-phosphate + CDP-1,2-diisopentadecanoylglycerol ⇌ CMP + Diisopentadecanoylphosphatidylglycerophosphate  (cytoplasm)
   Genes: kb|g.236171.CDS.476 or kb|g.236171.CDS.1157 or kb|g.236171.CDS.103

13. anteisoheptadecanoyl-CDPdiacylglycerol:sn-glycerol-3-phosphate 3-phosphatidyltransferase (rxn10260), EC 2.7.8.5
   Glycerol-3-phosphate + CDP-1,2-dianteisoheptadecanoylglycerol ⇌ CMP + Dianteisoheptadecanoylphosphatidylglycerophosphate  (cytoplasm)
   Genes: kb|g.236171.CDS.476 or kb|g.236171.CDS.1157 or kb|g.236171.CDS.103

Genes: kb|g.236171.CDS.476, kb|g.236171.CDS.1157, kb|g.236171.CDS.103